Cardiolipin Biosynthesis CL(8:0/i-19:0/i-21:0/24:0) (SMP0523804)

Organism: Mus musculus
Category: Metabolite Pathway / Metabolic

Summary
Cardiolipin (CL) is an important component of the inner mitochondrial membrane where it constitutes about 20% of the total lipid composition. It is essential for the optimal function of numerous enzymes that are involved in mitochondrial energy metabolism (Wikipedia). Cardiolipin biosynthesis occurs mainly in the mitochondria, but there also exists an alternative synthesis route for CDP-diacylglycerol that takes place in the endoplasmic reticulum. This second route may supplement this pathway. All membrane-localized enzymes are coloured dark green in the image. First, dihydroxyacetone phosphate (or glycerone phosphate) from glycolysis is used by the cytosolic enzyme glycerol-3-phosphate dehydrogenase [NAD(+)] to synthesize sn-glycerol 3-phosphate. Second, the mitochondrial outer membrane enzyme glycerol-3-phosphate acyltransferase esterifies an acyl-group to the sn-1 position of sn-glycerol 3-phosphate to form 1-acyl-sn-glycerol 3-phosphate (lysophosphatidic acid or LPA). Third, the enzyme 1-acyl-sn-glycerol-3-phosphate acyltransferase converts LPA into phosphatidic acid (PA or 1,2-diacyl-sn-glycerol 3-phosphate) by esterifying an acyl-group to the sn-2 position of the glycerol backbone. PA is then transferred to the inner mitochondrial membrane to continue cardiolipin synthesis. Fourth, magnesium-dependent phosphatidate cytidylyltransferase catalyzes the conversion of PA into CDP-diacylglycerol. Fifth, CDP-diacylglycerol--glycerol-3-phosphate 3-phosphatidyltransferase synthesizes phosphatidylglycerophosphate (PGP). Sixth, phosphatidylglycerophosphatase and protein-tyrosine phosphatase dephosphorylates PGP to form phosphatidylglycerol (PG). Last, cardiolipin synthase catalyzes the synthesis of cardiolipin by transferring a phosphatidyl group from a second CDP-diacylglycerol to PG. It requires a divalent metal cation cofactor.

Reactions among these elements
1. Dihydroxyacetone phosphate + NADH => Glycerol 3-phosphate + NAD; enzyme: Glycerol-3-phosphate dehydrogenase [NAD(+)], cytoplasmic (Gpd1)
2. Octanoyl-CoA + Glycerol 3-phosphate => Coenzyme A + LysoPA(8:0/0:0); enzyme: Glycerol-3-phosphate acyltransferase (Gpam)
3. LysoPA(8:0/0:0) + Isononadecanoyl-CoA => Coenzyme A + PA(8:0/i-19:0); enzyme: 1-Acyl-sn-glycerol-3-phosphate acyltransferase epsilon

Proteins
Glycerol-3-phosphate dehydrogenase [NAD(+)], cytoplasmic (Gpd1, P13707); Glycerol-3-phosphate dehydrogenase [NAD(+)], cytoplasmic (Gpd1, Q5DTS5); 1-Acyl-sn-glycerol-3-phosphate acyltransferase epsilon (Agpat5, Q9D1E8); 1-acyl-sn-glycerol-3-phosphate acyltransferase epsilon (Agpat5, Q8CGN6); Phosphatidate cytidylyltransferase 2 (Cds2, Q99L43); Phosphatidate cytidylyltransferase 2 (Cds2, Q6NSU1); CDP-diacylglycerol--glycerol-3-phosphate 3-phosphatidyltransferase, mitochondrial (Pgs1, Q8BHF7); CDP-diacylglycerol--glycerol-3-phosphate 3-phosphatidyltransferase, mitochondrial (Pgs1, Q8R4R7); Phosphatidylglycerophosphatase and protein-tyrosine phosphatase 1 (Ptpmt1, Q66GT5); Phosphatidylglycerophosphatase and protein-tyrosine phosphatase 1 (Ptpmt1, Q9D622); Glycerol-3-phosphate acyltransferase; Cardiolipin synthase

Genes in the diagram
Gpam, Crls1

Metabolites
Coenzyme A; Cytidine monophosphate; Cytidine triphosphate; Dihydroxyacetone phosphate; Glycerol 3-phosphate; Hydrogen Ion; Isononadecanoyl-CoA; LysoPA(8:0/0:0); NAD; NADH; Octanoyl-CoA; PA(8:0/i-19:0); PG(16:0/16:0); Phosphate; Pyrophosphate; Water

References
PMID 3027100, PMID 3755721, PMID 3015943, PMID 1721057, PMID 16682971, PMID 16141072